# Phosphatidylethanolamine Biosynthesis PE(20:2(11Z,14Z)/18:1(9Z)) (SMP0131464, PW133132)

Organism: Mus musculus
Category: Metabolite Pathway / Metabolic
Propagated by homology from PW016340

## Summary
Phosphatidylethanolamines (PE) are a class of phospholipids that incorporate a phosphoric acid headgroup into a diacylglycerol backbone. They are the second most abundant phospholipid in eukaryotic cell membranes, and contrary to phosphatidylcholine, it is concentrated with phosphatidylserine in the cell membrane's inner leaflet. In Homo sapiens, there exist two phosphatidylethanolamine biosynthesis pathways. In the visualization, all enzymes that are dark green in colour are membrane-localized. The first pathway synthesizes phosphatidylethanolamine from ethanolamine via the Kennedy pathway. First, the cytosol-localized enzyme choline/ethanolamine kinase catalyzes the conversion of choline into phosphocholine. Second, choline-phosphate cytidylyltransferase, localized to the endoplasmic reticulum membrane, catalyzes the conversion of phosphocholine to CDP-choline. Last, choline/ethanolaminephosphotransferase catalyzes phosphatidylcholine biosynthesis from CDP-choline. It requires either magnesium or manganese ions as cofactors. Phosphatidylethanolamine is also synthesized from phosphatidylserine at the mitochondrial inner membrane by phosphatidylserine decarboxylase. Phosphatidylserine, itself, is synthesized using a base-exchange reaction with phosphatidylcholine. This reaction is catalyzed by phosphatidylserine synthase which is located in the endoplasmic reticulum membrane.

## Reactions among these elements
1. Ethanolamine + Adenosine triphosphate => O-Phosphoethanolamine + Adenosine diphosphate + Hydrogen Ion; enzyme: Choline/ethanolamine kinase (Chka)
2. Cytidine triphosphate + O-Phosphoethanolamine => Pyrophosphate + CDP-ethanolamine; enzyme: Ethanolamine-phosphate cytidylyltransferase (Pcyt2)
3. CDP-ethanolamine + DG(20:2(11Z,14Z)/18:1(9Z)/0:0) => Cytidine monophosphate + PE(20:2(11Z,14Z)/18:1(9Z)); enzyme: Choline/ethanolaminephosphotransferase
4. PC(20:2(11Z,14Z)/18:1(9Z)) + L-Serine => Choline + PS(20:2(11Z,14Z)/18:1(9Z)); enzyme: Phosphatidylserine synthase
5. PS(20:2(11Z,14Z)/18:1(9Z)) => PE(20:2(11Z,14Z)/18:1(9Z)) + Carbon dioxide; enzyme: Phosphatidylserine decarboxylase

## Proteins
Ethanolamine-phosphate cytidylyltransferase (Pcyt2, Q922E4)

## Metabolites
Adenosine diphosphate; Adenosine triphosphate; Carbon dioxide; CDP-ethanolamine; Choline; Cytidine monophosphate; Cytidine triphosphate; DG(20:2(11Z,14Z)/18:1(9Z)/0:0); Ethanolamine; Hydrogen Ion; L-Serine; O-Phosphoethanolamine; PC(20:2(11Z,14Z)/18:1(9Z)); PE(20:2(11Z,14Z)/18:1(9Z)); Phosphatidylcholine; PS(20:2(11Z,14Z)/18:1(9Z)); Pyrophosphate

## References
PMID 9714798, PMID 10706593, PMID 19468303, PMID 15489334, PMID 21183079, PMID 9516423